Cardiolipin Biosynthesis CL(18:2(9Z,12Z)/22:6(4Z,7Z,10Z,13Z,16Z,19Z)/22:5(4Z,7Z,10Z,13Z,16Z)/20:5(5Z,8Z,11Z,14Z,17Z)) (SMP0218835)

Organism: Homo sapiens
Category: Metabolite Pathway / Metabolic

Summary
Cardiolipin (CL) is an important component of the inner mitochondrial membrane where it constitutes about 20% of the total lipid composition. It is essential for the optimal function of numerous enzymes that are involved in mitochondrial energy metabolism (Wikipedia). Cardiolipin biosynthesis occurs mainly in the mitochondria, but there also exists an alternative synthesis route for CDP-diacylglycerol that takes place in the endoplasmic reticulum. This second route may supplement this pathway. All membrane-localized enzymes are coloured dark green in the image. First, dihydroxyacetone phosphate (or glycerone phosphate) from glycolysis is used by the cytosolic enzyme glycerol-3-phosphate dehydrogenase [NAD(+)] to synthesize sn-glycerol 3-phosphate. Second, the mitochondrial outer membrane enzyme glycerol-3-phosphate acyltransferase esterifies an acyl-group to the sn-1 position of sn-glycerol 3-phosphate to form 1-acyl-sn-glycerol 3-phosphate (lysophosphatidic acid or LPA). Third, the enzyme 1-acyl-sn-glycerol-3-phosphate acyltransferase converts LPA into phosphatidic acid (PA or 1,2-diacyl-sn-glycerol 3-phosphate) by esterifying an acyl-group to the sn-2 position of the glycerol backbone. PA is then transferred to the inner mitochondrial membrane to continue cardiolipin synthesis. Fourth, magnesium-dependent phosphatidate cytidylyltransferase catalyzes the conversion of PA into CDP-diacylglycerol. Fifth, CDP-diacylglycerol--glycerol-3-phosphate 3-phosphatidyltransferase synthesizes phosphatidylglycerophosphate (PGP). Sixth, phosphatidylglycerophosphatase and protein-tyrosine phosphatase dephosphorylates PGP to form phosphatidylglycerol (PG). Last, cardiolipin synthase catalyzes the synthesis of cardiolipin by transferring a phosphatidyl group from a second CDP-diacylglycerol to PG. It requires a divalent metal cation cofactor.

References
PMID 16678169, PMID 21173190, PMID 22409430, PMID 16460752, PMID 24549054, PMID 7772607, PMID 14702039, PMID 17974005